Retinol metabolism in Synechococcus sp. (strain JA-3-3Ab)
Subsystem of Path2Models BMID000000140796, a genome-scale metabolic model of Synechococcus sp. (strain JA-3-3Ab). It holds 3 reactions and 6 genes.
The model assigns no subsystems; reactions are grouped by the KEGG pathway of their KEGG reaction, so a group may be only a fragment of its pathway. Arrows are two-way because the pipeline did not curate directions.

- H(+) + NADH(2-) + retinal <-> all-trans-retinol + NAD(+) in the intracellular. retinol:NAD+ oxidoreductase (EC 1.1.1.1, 1.1.1.105), encoded by CYA_0992.
- H(+) + retinal + NADPH <-> all-trans-retinol + NADP(+) in the intracellular. retinol: NADP+ oxidoreductase (EC 1.1.1.-, 1.1.1.105, 1.1.1.300), encoded by CYA_0992.
- H2O + all-trans-retinyl palmitate <-> H(+) + palmitate + all-trans-retinol in the intracellular. retinyl-palmitate palmitohydrolase (EC 3.1.1.-, 3.1.1.1, 3.1.1.13, 3.1.1.21, 3.1.1.3, 3.1.1.64), encoded by MetaCyc_GHFX_805_MONOMER or MetaCyc_GHFX_864_MONOMER or MetaCyc_GHFX_977_MONOMER or MetaCyc_GHFX_2844_MONOMER or MetaCyc_GHFX_1862_MONOMER.